Vitamin B2 metabolism in Acinetobacter haemolyticus TG19599
Subsystem of AGORA2 Acinetobacter haemolyticus TG19599, a genome-scale metabolic model of Acinetobacter haemolyticus TG19599, version 2.01. It holds 13 reactions and 19 genes.

1. 3,4-Dihydroxy-2-butanone-4-phosphate synthase (DB4PS), EC 4.1.99.12
   D-ribulose 5-phosphate(2-) → 3,4-dihydroxy-2-butanone 4-phosphate + Formate + H+  (cytosol)
   Genes: (B793_RS0113500 or B793_RS0100340 or WP_020846336.1) and (B793_RS0113500 or B793_RS0104185)
   MetaNetX MNXR26412

2. riboflavin synthase (RBFSa), EC 2.5.1.9
   4-(1-D-Ribitylamino)-5-aminouracil + 3,4-dihydroxy-2-butanone 4-phosphate → 6,7-Dimethyl-8-(1-D-ribityl)lumazine + 2 H2O + phosphate  (cytosol)
   Genes: B793_RS0113505 or WP_004637206.1
   MetaNetX MNXR82301

3. riboflavin synthase (RBFSb), EC 2.5.1.9
   2 6,7-Dimethyl-8-(1-D-ribityl)lumazine → 4-(1-D-Ribitylamino)-5-aminouracil + Riboflavin  (cytosol)
   Genes: B793_RS0114345
   MetaNetX MNXR84099

4. Riboflavin Kinase (RBFK), EC 2.7.1.26
   ATP + Riboflavin → ADP + FMN + H+  (cytosol)
   Genes: B793_RS0107845 and B793_RS0107845
   KEGG R00549; MetaNetX MNXR103429

5. FMN Adenylyltransferase (FMNAT), EC 2.7.7.2
   ATP + FMN + H+ → FAD + Diphosphate  (cytosol)
   Genes: B793_RS0107845 and B793_RS0107845
   Rhea 17240; KEGG R00161; MetaNetX MNXR95501

6. FMN reductase (FMNRx), EC 1.5.1.29
   FMN + H+ + NADH → Reduced FMN + NAD+  (cytosol)
   Genes: msuE [WP_004641499.1] or DS737_RS03750 [WP_004640399.1] or B793_RS0104025
   MetaNetX MNXR69003

7. Ferroxidase (FERO), EC 1.16.3.1
   4 Fe2+ + 4 H+ + O2 → 4 Fe3+ + 2 H2O  (cytosol)
   Genes: B793_RS0115455
   MetaNetX MNXR2250

8. GTP cyclohydrolase II (GTPCII), EC 3.5.4.25
   GTP + 3 H2O → 2,5-Diamino-6-hydroxy-4-(5-phosphoribosylamino)-pyrimidine + Formate + 2 H+ + Diphosphate  (cytosol)
   Genes: B793_RS0113500 or B793_RS0100340 or WP_020846336.1
   MetaNetX MNXR2835

9. diaminohydroxyphosphoribosylaminopyrimidine deaminase (DHPPDA), EC 3.5.4.26
   2,5-Diamino-6-hydroxy-4-(5-phosphoribosylamino)-pyrimidine + H2O + H+ → 5-Amino-6-(5-phosphoribosylamino)uracil + Ammonium  (cytosol)
   Genes: (B793_RS0114360 and B793_RS0114360) or (B793_RS0114770 or WP_004637324.1)
   MetaNetX MNXR82287

10. 5-amino-6-(5-phosphoribosylamino)uracil reductase (APRAUR), EC 1.1.1.193
   5-Amino-6-(5-phosphoribosylamino)uracil + H+ + NADPH → 5-Amino-6-(5-phosphoribitylamino)uracil + NADP+  (cytosol)
   Genes: B793_RS0114360 or B793_RS0114360
   MetaNetX MNXR745

11. pyrimidine phosphatase (PMDPHT), EC 3.1.3.-
   5-Amino-6-(5-phosphoribitylamino)uracil + H2O → 4-(1-D-Ribitylamino)-5-aminouracil + phosphate  (cytosol)
   MetaNetX MNXR4352

12. GTP diphosphokinase (GTPDPK), EC 2.7.6.5
   ATP + GTP → AMP + Guanosine 3-diphosphate 5-triphosphate + H+  (cytosol)
   Genes: B793_RS0100665 or B793_RS0110310 or DS737_RS13115 [WP_004637947.1]
   MetaNetX MNXR69192

13. 5-Nucleotidase (dTMP) (NTD5_a), EC 3.1.3.35, 3.1.3.5, 3.1.3.89
   H2O + NMN → phosphate + N-Ribosylnicotinamide  (cytosol)
   Genes: B793_RS0111925
   MetaNetX MNXR15016